Cardiolipin Biosynthesis CL(14:0/18:2(9Z,11Z)/i-19:0/a-21:0) (SMP0201073, PW202766)

Organism: Homo sapiens
Category: Metabolite Pathway / Metabolic

Reactions among these elements:
1. Dihydroxyacetone phosphate + NADH => Glycerol 3-phosphate + NAD; catalysed by Glycerol-3-phosphate dehydrogenase [NAD(+)], cytoplasmic (GPD1)
2. Tetradecanoyl-CoA  + Glycerol 3-phosphate => Coenzyme A + LysoPA(14:0/0:0); catalysed by Glycerol-3-phosphate acyltransferase (GPAM), glycerol-3-phosphate acyltransferase

Proteins:
Glycerol-3-phosphate dehydrogenase [NAD(+)], cytoplasmic (GPD1, P21695); 1-Acyl-sn-glycerol-3-phosphate acyltransferase epsilon (AGPAT5, Q9NUQ2); Phosphatidate cytidylyltransferase 2 (CDS2, O95674); CDP-diacylglycerol--glycerol-3-phosphate 3-phosphatidyltransferase, mitochondrial (PGS1, Q32NB8); Phosphatidylglycerophosphatase and protein-tyrosine phosphatase 1 (PTPMT1, Q8WUK0); Cardiolipin synthase (CRLS1, Q9UJA2); Glycerol-3-phosphate acyltransferase

Genes in the diagram:
GPAM

Metabolites:
(9Z,11Z)-Octadecadienoyl-CoA; CDP-DG(i-19:0/a-21:0); Coenzyme A; Cytidine monophosphate; Cytidine triphosphate; Dihydroxyacetone phosphate; Glycerol 3-phosphate; Hydrogen Ion; LysoPA(14:0/0:0); NAD; NADH; PG(16:0/16:0); Phosphate; Pyrophosphate; Tetradecanoyl-CoA ; Water

Summary:
Cardiolipin (CL) is an important component of the inner mitochondrial membrane where it constitutes about 20% of the total lipid composition. It is essential for the optimal function of numerous enzymes that are involved in mitochondrial energy metabolism (Wikipedia). Cardiolipin biosynthesis occurs mainly in the mitochondria, but there also exists an alternative synthesis route for CDP-diacylglycerol that takes place in the endoplasmic reticulum. This second route may supplement this pathway. All membrane-localized enzymes are coloured dark green in the image. First, dihydroxyacetone phosphate (or glycerone phosphate) from glycolysis is used by the cytosolic enzyme glycerol-3-phosphate dehydrogenase [NAD(+)] to synthesize sn-glycerol 3-phosphate. Second, the mitochondrial outer membrane enzyme glycerol-3-phosphate acyltransferase esterifies an acyl-group to the sn-1 position of sn-glycerol 3-phosphate to form 1-acyl-sn-glycerol 3-phosphate (lysophosphatidic acid or LPA). Third, the enzyme 1-acyl-sn-glycerol-3-phosphate acyltransferase converts LPA into phosphatidic acid (PA or 1,2-diacyl-sn-glycerol 3-phosphate) by esterifying an acyl-group to the sn-2 position of the glycerol backbone. PA is then transferred to the inner mitochondrial membrane to continue cardiolipin synthesis. Fourth, magnesium-dependent phosphatidate cytidylyltransferase catalyzes the conversion of PA into CDP-diacylglycerol. Fifth, CDP-diacylglycerol--glycerol-3-phosphate 3-phosphatidyltransferase synthesizes phosphatidylglycerophosphate (PGP). Sixth, phosphatidylglycerophosphatase and protein-tyrosine phosphatase dephosphorylates PGP to form phosphatidylglycerol (PG). Last, cardiolipin synthase catalyzes the synthesis of cardiolipin by transferring a phosphatidyl group from a second CDP-diacylglycerol to PG. It requires a divalent metal cation cofactor.

References:
PMID 16678169, PMID 21173190, PMID 22409430, PMID 18238778, PMID 16460752, PMID 24549054, PMID 7772607, PMID 14702039, PMID 17974005